One subsystem of bin_066 (David-Lee86/min-com-choc), a genome-scale metabolic model of an organism or community that the file does not name: 3 reactions and 1 gene.

1. RXN-2002
   trans-cinnamoyl-CoA + H2O -> (S)-3-hydroxy-3-phenylpropanoyl-CoA  (cytosol)
   Genes: bin_066_contig32_16728_17522_+

2. R244-RXN
   (S)-3-hydroxy-3-phenylpropanoyl-CoA + NAD+ -> 3-oxo-3-phenylpropanoyl-CoA + NADH + H+  (cytosol)

3. rxn03796
   3-oxo-3-phenylpropanoyl-CoA + CoA -> benzoyl-CoA + acetyl-CoA  (cytosol)

Subsystem: benzoyl-CoA biosynthesis